Cysteine and methionine metabolism in Bdellovibrio exovorus JSS
Subsystem of Path2Models BMID000000142753, a genome-scale metabolic model of Bdellovibrio exovorus JSS. It holds 15 reactions and 12 genes.
The model assigns no subsystems; reactions are grouped by the KEGG pathway of their KEGG reaction, so a group may be only a fragment of its pathway. Arrows are two-way because the pipeline did not curate directions.

reaction | equation | compartment | EC | gene rule | PMID
MNXR1363_i: L-serine hydro-lyase (adding homocysteine; L-cystathionine-forming) | H2O + L-cystathionine dizwitterion <-> homocysteine zwitterion + L-serine | intracellular | 4.2.1.22 | A11Q_2499 | -
MNXR578_i: S-Adenosyl-L-homocysteine hydrolase | S-adenosyl-L-homocysteine + H2O <-> homocysteine zwitterion + adenosine | intracellular | 3.3.1.1 | A11Q_1610 | -
MNXR4808_i: acetyl-CoA:L-serine O-acetyltransferase | CoA + O-acetyl-L-serine zwitterion <-> acetyl-CoA(4-) + L-serine | intracellular | 2.3.1.30 | A11Q_1968 | -
MNXR861_i: ATP:L-aspartate 4-phosphotransferase | ATP + L-aspartate(1-) <-> 4-phosphonato-L-aspartic acid(2-) + ADP | intracellular | 2.7.2.4 | A11Q_1247 or A11Q_561 | -
MNXR832_i: L-Aspartate-4-semialdehyde:NADP+ oxidoreductase (phosphorylating) | H(+) + 4-phosphonato-L-aspartic acid(2-) + NADPH <-> L-aspartate 4-semialdehyde + NADP(+) + phosphate | intracellular | 1.2.1.11 | A11Q_543 | -
MNXR3650_i: 5-Methylthio-5-deoxy-D-ribose-1-phosphate ketol-isomerase | S-methyl-5-thio-alpha-D-ribose 1-phosphate(2-) <-> S-methyl-5-thio-D-ribulose 1-phosphate(2-) | intracellular | 5.3.1.23 | A11Q_866a | -
MNXR3487_i: ATP:L-methionine S-adenosyltransferase | H2O + ATP + L-methionine zwitterion <-> diphosphate(3-) + S-adenosyl-L-methionine + phosphate | intracellular | 2.5.1.6 | A11Q_740 | -
MNXR30965_i: O3-acetyl-L-serine:hydrogen-sulfide 2-amino-2-carboxyethyltransferase | acetate + L-cysteine zwitterion <-> O-acetyl-L-serine zwitterion + hydrogen sulfide | intracellular | 2.5.1.47, 2.5.1.49, 2.5.1.65, 4.2.99.8 | A11Q_1453 | -
MNXR31786_i: L-cysteate:2-oxoglutarate aminotransferase | 2-oxoglutarate + L-cysteate(1-) <-> 3-sulfonatopyruvate(2-) + L-glutamate | intracellular | 2.6.1.1 | A11Q_2074 | -
MNXR54915_i: 3-sulfino-L-alanine:2-oxoglutarate aminotransferase | 2-oxoglutarate + 3-sulfino-L-alanine <-> 3-sulfinyl-pyruvate + L-glutamate | intracellular | 2.6.1.-, 2.6.1.1 | A11Q_2074 | -
MNXR30967_i: L-Cysteine:2-oxoglutarate aminotransferase | 2-oxoglutarate + L-cysteine zwitterion <-> 3-mercaptopyruvate + L-glutamate | intracellular | 2.6.1.1, 2.6.1.3 | A11Q_2074 | -
MNXR5885_i: 3-Mercaptopyruvate:cyanide sulfurtransferase | pyruvate + trioxidosulfanidosulfate(1-) <-> 3-mercaptopyruvate + HSO(3)(-) | intracellular | 2.8.1.2 | A11Q_1023 | -
MNXR1357_i: L-cysteine:2-oxoglutarate aminotransferase | 2-oxoglutarate + L-cysteine zwitterion <-> 3-mercaptopyruvate + glutamate(1-) | intracellular | 2.6.1.1 | A11Q_2074 | -
MNXR4895_i: S-adenosylmethioninamine:spermidine 3-aminopropyltransferase | H(+) + 5'-S-methyl-5'-thioadenosine + spermine(4+) <-> spermidine(3+) + S-adenosylmethioninaminium | intracellular | 2.5.1.16, 2.5.1.22 | A11Q_2292 | -
MNXR4892_i: S-adenosylmethioninamine:putrescine 3-aminopropyltransferase | H(+) + spermidine(3+) + 5'-S-methyl-5'-thioadenosine <-> putrescine + S-adenosylmethioninaminium | intracellular | 2.5.1.16 | A11Q_2292 | -